Pf_fromGenome_PpBiomass_gapfilled_ATPM_v6 (auz107/DS_Lab): Nicotinate and nicotinamide metabolism
Organism: an organism or community that the file does not name
13 reactions and 16 genes.
The model file names no subsystems; reactions are grouped by the subsystem or pathway that their identifiers have in BiGG, VMH, KEGG or MetaCyc, so a group may be only a fragment of its pathway.

reaction | equation | compartment | EC | gene rule | PMID
L-aspartate oxidase | O2 + L-Aspartate -> H+ + Iminoaspartate + H2O2 | cytosol_0 | 1.4.3.16 | kb|g.392.peg.502 or kb|g.392.peg.767 | -
quinolinate synthase | Iminoaspartate + Glycerone-phosphate -> Quinolinate + Phosphate + 2 H2O + H+ | cytosol_0 | 2.5.1.72 | kb|g.392.peg.4018 | -
Nicotinate-nucleotide:pyrophosphate phosphoribosyltransferase | Quinolinate + PRPP + 2 H+ -> PPi + CO2 + Nicotinate ribonucleotide | cytosol_0 | 2.4.2.19 | kb|g.392.peg.48 | -
ATP:nicotinamide-nucleotide adenylyltransferase | ATP + Nicotinate ribonucleotide <-> Deamido-NAD + PPi | cytosol_0 | 2.7.7.1, 2.7.7.18 | kb|g.392.peg.5931 | -
Deamino-NAD+:ammonia ligase (AMP-forming) | NH3 + ATP + Deamido-NAD -> PPi + AMP + NAD | cytosol_0 | 6.3.1.5, 6.3.5.1 | kb|g.392.peg.1855 or kb|g.392.peg.6213 | -
Nicotinate D-ribonucleotide phosphohydrolase | Nicotinate ribonucleotide + H2O -> Phosphate + H+ + Nicotinate D-ribonucleoside | cytosol_0 | 3.1.3.5 | kb|g.392.peg.1185 | -
Nicotinate D-ribonucleoside:orthophosphate ribosyltransferase | Phosphate + Nicotinate D-ribonucleoside <-> Ribose 1-phosphate + Niacin | cytosol_0 | 2.4.2.1 | kb|g.392.peg.5455 | -
Nicotinate D-ribonucleotide:pyrophosphate phosphoribosyltransferase | PPi + Nicotinate ribonucleotide <-> PRPP + H+ + Niacin | cytosol_0 | 2.4.2.11 | kb|g.392.peg.1721 or kb|g.392.peg.6182 | -
N-Ribosylnicotinamide:orthophosphate ribosyltransferase | Phosphate + N-Ribosylnicotinamide <-> Ribose 1-phosphate + Nicotinamide | cytosol_0 | 2.4.2.1 | kb|g.392.peg.5455 | -
NADPH:NAD+ oxidoreductase (B-specific) | NADPH + NAD <-> NADH + NADP | cytosol_0 | 1.6.1.1, 1.6.1.2, 1.6.1.3 | kb|g.392.peg.2584 or kb|g.392.peg.2955 or kb|g.392.peg.3 | -
ATP:NAD+ 2'-phosphotransferase | ATP + NAD <-> NADP + ADP | cytosol_0 | 2.7.1.23 | kb|g.392.peg.2401 | -
Nicotinamide ribonucleotide phosphohydrolase | H2O + Nicotinamide ribonucleotide -> Phosphate + N-Ribosylnicotinamide + H+ | cytosol_0 | 3.1.3.5 | kb|g.392.peg.1185 | -
ATP:N-ribosylnicotinamide 5'-phosphotransferase | ATP + N-Ribosylnicotinamide <-> Nicotinamide ribonucleotide + ADP | cytosol_0 | 2.7.1.22 | kb|g.392.peg.2088 | -